Toluene degradation - Escherichia coli O139:H28 E24377A (ETEC)
KEGG pathway ecw00623
Organism: Escherichia coli O139:H28 E24377A (ETEC) (Prokaryotes > Bacteria > Enterobacteria > Escherichia)
Derived from the reference map by orthology, which does not show that the pathway is active here.
Class: Metabolism > Xenobiotics biodegradation and metabolism

Reactions:
* 3-Chloro-2-methyldienelactone => 3-Chloro-2-methylmaleylacetate. 3-Chloro-2-methyldienelactone + H2O <=> 3-Chloro-2-methylmaleylacetate (R09220, EC 3.1.1.45). Catalysed by carboxymethylenebutenolidase: EcE24377A_4351.
* 2-Chloro-5-methyl-cis-dienelactone => 2-Chloro-5-methylmaleylacetate. 2-Chloro-5-methyl-cis-dienelactone + H2O <=> 2-Chloro-5-methylmaleylacetate (R09222, EC 3.1.1.45). Catalysed by carboxymethylenebutenolidase: EcE24377A_4351.
